GCA_023347275.1 (dienerlab/2026_strain_course): ethylene glycol degradation
Organism: an organism or community that the file does not name
4 reactions and 1 gene.

1. 1,2-Ethanediol:NAD+ oxidoreductase, EC 1.1.1.77
   NAD + 1,2-Ethanediol ⇌ H+ + NADH + Glycolaldehyde  (cytosol)
   Genes: CP094468_1_966
   KEGG R01781; MetaNetX MNXR107167

2. Propane-1,2-diol:NAD+ oxidoreductase, EC 1.1.1.77
   NAD + 1,2-Propanediol ⇌ H+ + NADH + L-Lactaldehyde  (cytosol)
   Genes: CP094468_1_966
   KEGG R02257; MetaNetX MNXR107413

3. (S)-Propane-1,2-diol:NAD+ oxidoreductase, EC 1.1.1.77
   NAD + (2S)-propane-1,2-diol ⇌ H+ + NADH + L-Lactaldehyde  (cytosol)
   Genes: CP094468_1_966

4. (R)-Propane-1,2-diol:NAD+ oxidoreductase, EC 1.1.1.77
   NAD + (R)-1,2-Propanediol ⇌ H+ + NADH + D-Lactaldehyde  (cytosol)
   Genes: CP094468_1_966
   KEGG R03080; MetaNetX MNXR95713